D. longicatena H1 (complicatedZ/CGP): Nicotinate and nicotinamide metabolism
Organism: an organism or community that the file does not name
13 reactions and 10 genes.
The model file names no subsystems; reactions are grouped by the subsystem or pathway that their identifiers have in BiGG, VMH, KEGG or MetaCyc, so a group may be only a fragment of its pathway.

- Phosphate + N-Ribosylnicotinamide ⇌ H+ + Nicotinamide + Ribose 1-phosphate in the cytosol. N-Ribosylnicotinamide:orthophosphate ribosyltransferase (EC 2.4.2.1), encoded by AJKBPMOI_00441.
- Phosphate + Nicotinate D-ribonucleoside ⇌ H+ + Niacin + Ribose 1-phosphate in the cytosol. Nicotinate D-ribonucleoside:orthophosphate ribosyltransferase (EC 2.4.2.1), encoded by AJKBPMOI_00441.
- H2O + ATP + PRPP + Niacin → ADP + Phosphate + PPi + H+ + Nicotinate ribonucleotide in the cytosol. nicotinic acid mononucleotide pyrophosphorylase (EC 2.4.2.11, 6.3.4.21), encoded by AJKBPMOI_02028.
- H2O + Nicotinamide ribonucleotide ⇌ NH3 + Nicotinate ribonucleotide in the cytosol. Nicotinamide-D-ribonucleotide amidohydrolase (EC 3.5.1.42), encoded by AJKBPMOI_02786.
- ATP + Nicotinate ribonucleotide ⇌ PPi + Deamido-NAD in the cytosol. ATP:nicotinamide-nucleotide adenylyltransferase (EC 2.7.7.1, 2.7.7.18), encoded by AJKBPMOI_01125.
- ATP + NH3 + Deamido-NAD → NAD + PPi + AMP + 2 H+ in the cytosol. deamido-NAD+:ammonia ligase (AMP-forming) (EC 6.3.1.5, 6.3.5.1), encoded by AJKBPMOI_01469.
- PPi + Nicotinate ribonucleotide ⇌ PRPP + Niacin in the cytosol. Nicotinate D-ribonucleotide:diphosphate phosphoribosyltransferase (EC 2.4.2.11), encoded by AJKBPMOI_02028.
- H+ + PRPP + Quinolinate → CO2 + PPi + Nicotinate ribonucleotide in the cytosol. Nicotinate-nucleotide:pyrophosphate phosphoribosyltransferase (carboxylating) (EC 2.4.2.19), encoded by AJKBPMOI_01798.
- H2O + NAD → AMP + 2 H+ + Nicotinamide ribonucleotide in the cytosol. NAD+ phosphohydrolase (EC 3.6.1.22, 3.6.1.9), encoded by AJKBPMOI_01012.
- ATP + Nicotinamide ribonucleotide → NAD + PPi in the cytosol. ATP:nicotinamide-nucleotide adenylyltransferase (EC 2.7.7.1, 2.7.7.18), encoded by AJKBPMOI_01125.
- ATP + NAD → NADP + ADP + H+ in the cytosol. ATP:NAD+ 2'-phosphotransferase (EC 2.7.1.23), encoded by AJKBPMOI_01040.
- O2 + L-Aspartate → H2O2 + H+ + Iminoaspartate in the cytosol. L-aspartate:oxygen oxidoreductase (EC 1.4.3.16), encoded by AJKBPMOI_01799.
- Glycerone-phosphate + Iminoaspartate → 2 H2O + Phosphate + Quinolinate in the cytosol. glycerone phosphate:iminosuccinate alkyltransferase (cyclizing) (EC 2.5.1.72), encoded by AJKBPMOI_00347.

Genes: AJKBPMOI_00347, AJKBPMOI_02786, AJKBPMOI_01798, AJKBPMOI_01125, AJKBPMOI_00441, AJKBPMOI_02028, AJKBPMOI_01012, AJKBPMOI_01040, AJKBPMOI_01799, AJKBPMOI_01469